One subsystem of combined_model (LewisLabUCSD/celegans_reconciliation), a genome-scale metabolic model of an organism or community that the file does not name: 3 reactions and 1 gene.

- H2O + L-Arginine → Ornithine + Urea in the cytosol. L-Arginine amidinohydrolase, encoded by T21F4.1.
- 4-Hydroxy-2-oxoglutarate ⇌ Pyruvate + Glyoxylate in the mitochondrion. D-4-Hydroxy-2-oxoglutarate glyoxylate-lyase, encoded by unknown gene.
- 4-Hydroxy-2-oxoglutarate ⇌ Pyruvate + Glyoxylate in the cytosol. D-4-Hydroxy-2-oxoglutarate glyoxylate-lyase, encoded by unknown gene.

Subsystem: Arginine and Proline metabolism